One subsystem of GCA_000020225.1 (dienerlab/2026_strain_course), a genome-scale metabolic model of an organism or community that the file does not name: 3 reactions and 3 genes.

- H+ + L-Arginine → CO2 + Agmatine in the cytosol. L-arginine carboxy-lyase (agmatine-forming) (EC 4.1.1.19), encoded by CP001071_1_1662. KEGG R00566; MetaNetX MNXR95940.
- H2O + Agmatine → NH3 + N-Carbamoylputrescine in the cytosol. Agmatine iminohydrolase (EC 3.5.3.12), encoded by CP001071_1_119. KEGG R01416; MetaNetX MNXR95529.
- H2O + 2 H+ + N-Carbamoylputrescine → CO2 + NH3 + Putrescine in the cytosol. N-Carbamoylputrescine amidohydrolase (EC 3.5.1.53), encoded by CP001071_1_119 or CP001071_1_2128. KEGG R01152; MetaNetX MNXR96800.

Subsystem: L-arginine degradation IV (arginine decarboxylase/agmatine deiminase pathway)